Glycolysis/gluconeogenesis in Acinetobacter baumannii OIFC137
Subsystem of AGORA2 Acinetobacter baumannii OIFC137, a genome-scale metabolic model of Acinetobacter baumannii OIFC137, version 2.01. It holds 25 reactions and 33 genes.

reaction | equation | compartment | EC | gene rule | PMID
alcohol dehydrogenase (ethanol) | Ethanol + NAD+ <=> Acetaldehyde + H+ + NADH | cytosol | 1.1.1.1, 1.1.1.71 | ACIN3137_RS09020 or ACIN3137_RS10255 or ACIN3137_RS17735 or ACIN3137_RS10515 or ACIN3137_RS13870 | -
Aldehyde Dehydrogenase (Acetaldehyde, NAD) | Acetaldehyde + H2O + NAD+ => Acetate + 2 H+ + NADH | cytosol | 1.2.1.3, 1.2.1.5 | ACIN3137_RS06505 or ACIN3137_RS05120 or ACIN3137_RS12690 or ACIN3137_RS10530 or ACIN3137_RS22650 | -
Acetyl Coenzyme A Synthetase | Acetate + ATP + CoA => Acetyl-CoA + AMP + Diphosphate | cytosol | 6.2.1.1 | ACIN3137_RS17110 | -
pyruvate dehydrogenase (dihydrolipoamide) reversible | S-Acetyldihydrolipoamide + CoA <=> Acetyl-CoA + dihydrolipoamide | cytosol | 2.3.1.12 | ACIN3137_RS17205 or ACIN3137_RS08355 | -
pyruvate dehydrogenase (dihydrolipoamide dehydrogenase) | dihydrolipoamide + NAD+ => H+ + lipoamide + NADH | cytosol | 1.8.1.4 | ACIN3137_RS15465 or ACIN3137_RS13790 or ACIN3137_RS08360 | -
Thiamin diphosphate carboxylase | Acetaldehyde + Thiamine diphosphate <=> Hydroxy ethyl Thiamin diphosphate | cytosol | - | ACIN3137_RS12680 | -
aldehyde dehydrogenase D glyceraldehyde NAD | D-Glyceraldehyde + H2O + NAD+ => D-glycerate + 2 H+ + NADH | cytosol | - | ACIN3137_RS10530 or ACIN3137_RS22650 or ACIN3137_RS06505 or ACIN3137_RS12690 or ACIN3137_RS05120 | -
Enolase | D-Glycerate 2-phosphate <=> H2O + Phosphoenolpyruvate | cytosol | 4.2.1.11 | 903889.3.999_3.peg | -
Pyruvate Kinase | ADP + H+ + Phosphoenolpyruvate => ATP + Pyruvate | cytosol | 2.7.1.40 | - | -
L-Lactate Dehydrogenase | L-lactate + NAD+ <=> H+ + NADH + Pyruvate | cytosol | 1.1.1.27 | ACIN3137_RS18430 | -
phosphoenolpyruvate synthase | ATP + H2O + Pyruvate => AMP + 2 H+ + Phosphoenolpyruvate + phosphate | cytosol | 2.7.9.2 | ACIN3137_RS10850 | -
fructose-1-phosphate kinase | ATP + D-Fructose 1-phosphate => ADP + D-Fructose 1,6-bisphosphate + H+ | cytosol | 2.7.1.56 | unknown gene and ACIN3137_RS09840 | -
Fructose-Bisphosphate Aldolase | D-Fructose 1,6-bisphosphate <=> Dihydroxyacetone phosphate + Glyceraldehyde 3-phosphate | cytosol | 4.1.2.13 | 903889.3.602_5.peg | -
Triose-Phosphate Isomerase | Dihydroxyacetone phosphate <=> Glyceraldehyde 3-phosphate | cytosol | 5.3.1.1 | 903889.3.3041_45.peg | -
Glyceraldehyde-3-Phosphate Dehydrogenase | Glyceraldehyde 3-phosphate + NAD+ + phosphate <=> 3-Phospho-D-glyceroyl phosphate + H+ + NADH | cytosol | 1.2.1.12, 1.2.1.59 | 903889.3.128_11.peg or 903889.3.3195_13.peg | -
D-Glyceraldehyde-3-phosphate:NADP+ oxidoreductase(phosphorylating) | Glyceraldehyde 3-phosphate + NADP+ + phosphate <=> 3-Phospho-D-glyceroyl phosphate + H+ + NADPH | cytosol | 1.2.1.13, 1.2.1.59 | 903889.3.1692_15.peg or 903889.3.3195_13.peg | -
Phosphoglycerate Kinase | 3-Phospho-D-glycerate + ATP <=> 3-Phospho-D-glyceroyl phosphate + ADP | cytosol | 2.7.2.3 | 903889.3.600_30.peg | -
Fructose-Bisphosphatase | D-Fructose 1,6-bisphosphate + H2O => D-Fructose 6-phosphate + phosphate | cytosol | 3.1.3.11 | 903889.3.1753_8.peg | -
beta-D-Glucose 6-phosphate ketol-isomerase | beta-D-glucose 6-phosphate <=> D-Fructose 6-phosphate | cytosol | 5.3.1.9 | ACIN3137_RS18410 | -
Glucose-6-Phosphate Isomerase | D-Glucose 6-phosphate <=> D-Fructose 6-phosphate | cytosol | 5.3.1.9 | 903889.3.2790_27.peg | -
Phosphoenolpyruvate Carboxykinase (GTP) | GTP + Oxaloacetate => CO2 + GDP + Phosphoenolpyruvate | cytosol | 4.1.1.32 | 903889.3.1827_21.peg | -
Phosphofructokinase | ATP + D-Tagatose 6-phosphate => ADP + H+ + D-Tagatose 1,6-biphosphate | cytosol | 2.7.1.11 | ACIN3137_RS09840 and unknown gene | -
Phosphoglycerate Mutase | D-Glycerate 2-phosphate <=> 3-Phospho-D-glycerate | cytosol | 5.4.2.1, 5.4.2.11, 5.4.2.12 | ACIN3137_RS19205 | -
Phosphoglucomutase | D-Glucose 1-phosphate <=> D-Glucose 6-phosphate | cytosol | 5.4.2.2, 5.4.2.5, 5.4.2.8 | ACIN3137_RS22235 | -
alpha-D-Glucose 6-phosphate ketol-isomerase | D-Glucose 6-phosphate <=> beta-D-glucose 6-phosphate | cytosol | 5.3.1.9 | ACIN3137_RS18410 | -

Genes: ACIN3137_RS17110, ACIN3137_RS09020, ACIN3137_RS10255, ACIN3137_RS17735, ACIN3137_RS10515, ACIN3137_RS13870, ACIN3137_RS06505, ACIN3137_RS05120, ACIN3137_RS12690, ACIN3137_RS10530, ACIN3137_RS22650, 903889.3.999_3.peg, 903889.3.602_5.peg, 903889.3.1753_8.peg, ACIN3137_RS09840, ACIN3137_RS18410, 903889.3.128_11.peg, 903889.3.3195_13.peg, 903889.3.1692_15.peg, ACIN3137_RS18430, ACIN3137_RS17205, ACIN3137_RS08355, ACIN3137_RS15465, ACIN3137_RS13790, ACIN3137_RS08360, 903889.3.1827_21.peg, 903889.3.2790_27.peg, 903889.3.600_30.peg, ACIN3137_RS19205, ACIN3137_RS22235, ACIN3137_RS10850, ACIN3137_RS12680, 903889.3.3041_45.peg